One subsystem of Caccosoma_faecigallinarum_corn_gapFilled_adapted (ParkinsonLab/Chicken_microbiome), a genome-scale metabolic model of an organism or community that the file does not name: 3 reactions and 4 genes.

1. L-Aspartate:tRNA(Asp) ligase (AMP-forming), EC 6.1.1.23, 6.1.1.12
   ATP + L-Aspartate + tRNA(Asp) <=> H+ + AMP + PPi + L-Aspartyl-tRNA(Asp)  (cytosol)
   Genes: k141_203_23655_21928

2. L-Aspartate:tRNAAsn ligase (AMP-forming), EC 6.1.1.23
   ATP + L-Aspartate + tRNA(Asn) => H+ + AMP + PPi + Asp-tRNA(Asn)  (cytosol)
   Genes: k141_203_23655_21928

3. asparaginyl-tRNA synthase (glutamine-hydrolysing), EC 6.3.5.6
   2 H2O + ATP + L-Glutamine + Asp-tRNA(Asn) => ADP + Phosphate + 2 H+ + L-Asparagine + L-Glutamate + tRNA(Asn)  (cytosol)
   Genes: k141_145_14128_15558 and (k141_145_15578_17005 or k141_145_15566_16687)

Subsystem: L-asparagine biosynthesis III (tRNA-dependent)